Purine metabolism in an organism or community that the file does not name
Subsystem of Vibrionaceae_NWS_MAG_00017__testmultiplegenomes_RAST_fbamodel_SEED_model (TheMEMOLab/SalmonMicrobialGenomeAtlas_SMGA), a genome-scale metabolic model of an organism or community that the file does not name. It holds 74 reactions and 66 genes.
The model file names no subsystems; reactions are grouped by the subsystem or pathway that their identifiers have in BiGG, VMH, KEGG or MetaCyc, so a group may be only a fragment of its pathway.

- ATP + AMP + H+ ⇌ 2 ADP in the cytosol_0. ATP:AMP phosphotransferase (EC 2.7.4.3), encoded by Vibrionaceae_NWS_MAG_00017__testmultiplegenomes.RAST.CDS.3145.
- ATP + Sulfate ⇌ PPi + APS in the cytosol_0. ATP:sulfate adenylyltransferase (EC 2.7.7.4), encoded by (Vibrionaceae_NWS_MAG_00017__testmultiplegenomes.RAST.CDS.2253 or Vibrionaceae_NWS_MAG_00017__testmultiplegenomes.RAST.CDS.450) or Vibrionaceae_NWS_MAG_00017__testmultiplegenomes.RAST.CDS.2252.
- ATP + APS → ADP + 3-phosphoadenylylsulfate + H+ in the cytosol_0. ATP:adenylylsulfate 3'-phosphotransferase (EC 2.7.1.25), encoded by Vibrionaceae_NWS_MAG_00017__testmultiplegenomes.RAST.CDS.2250.
- H2O + XTP → PPi + 2 H+ + XMP in the cytosol_0. XTP pyrophosphohydrolase (EC 3.6.1.-, 3.6.1.19, 3.6.1.66), encoded by Vibrionaceae_NWS_MAG_00017__testmultiplegenomes.RAST.CDS.3056.
- H2O + ATP + L-Glutamine + XMP → PPi + AMP + L-Glutamate + 3 H+ + GMP in the cytosol_0. Xanthosine-5'-phosphate:L-glutamine amido-ligase (AMP-forming) (EC 6.3.5.2), encoded by (Vibrionaceae_NWS_MAG_00017__testmultiplegenomes.RAST.CDS.592 or Vibrionaceae_NWS_MAG_00017__testmultiplegenomes.RAST.CDS.624) or (Vibrionaceae_NWS_MAG_00017__testmultiplegenomes.RAST.CDS.624 or Vibrionaceae_NWS_MAG_00017__testmultiplegenomes.RAST.CDS.592).
- H2O + GMP → Phosphate + Guanosine in the cytosol_0. Guanosine 5'-monophosphate phosphohydrolase (EC 3.1.3.5), encoded by Vibrionaceae_NWS_MAG_00017__testmultiplegenomes.RAST.CDS.1731 or Vibrionaceae_NWS_MAG_00017__testmultiplegenomes.RAST.CDS.244 or (Vibrionaceae_NWS_MAG_00017__testmultiplegenomes.RAST.CDS.2879 or Vibrionaceae_NWS_MAG_00017__testmultiplegenomes.RAST.CDS.2032 or Vibrionaceae_NWS_MAG_00017__testmultiplegenomes.RAST.CDS.1731).
- Phosphate + Guanosine ⇌ Guanine + Ribose 1-phosphate in the cytosol_0. guanosine phosphate alpha D ribosyltransferase (EC 2.4.2.1, 2.4.2.15), encoded by Vibrionaceae_NWS_MAG_00017__testmultiplegenomes.RAST.CDS.415 or Vibrionaceae_NWS_MAG_00017__testmultiplegenomes.RAST.CDS.2478 or Vibrionaceae_NWS_MAG_00017__testmultiplegenomes.RAST.CDS.634.
- PRPP + Guanine → PPi + H+ + GMP in the cytosol_0. GMP diphosphate 5 phospho alpha D ribosyltransferase (EC 2.4.2.22, 2.4.2.7, 2.4.2.8), encoded by Vibrionaceae_NWS_MAG_00017__testmultiplegenomes.RAST.CDS.2617 or Vibrionaceae_NWS_MAG_00017__testmultiplegenomes.RAST.CDS.1615.
- ATP + H+ + GMP ⇌ ADP + GDP in the cytosol_0. ATP GMP phosphotransferase (EC 2.7.4.8), encoded by Vibrionaceae_NWS_MAG_00017__testmultiplegenomes.RAST.CDS.1447.
- Phosphate + Deoxyguanosine ⇌ Guanine + deoxyribose-1-phosphate in the cytosol_0. Deoxyguanosine:orthophosphate ribosyltransferase (EC 2.4.2.1, 2.4.2.4), encoded by Vibrionaceae_NWS_MAG_00017__testmultiplegenomes.RAST.CDS.634 or Vibrionaceae_NWS_MAG_00017__testmultiplegenomes.RAST.CDS.2478 or Vibrionaceae_NWS_MAG_00017__testmultiplegenomes.RAST.CDS.415.
- Phosphate + Deoxyadenosine ⇌ Adenine + deoxyribose-1-phosphate in the cytosol_0. Deoxyadenosine:orthophosphate ribosyltransferase (EC 2.4.2.1), encoded by Vibrionaceae_NWS_MAG_00017__testmultiplegenomes.RAST.CDS.634 or Vibrionaceae_NWS_MAG_00017__testmultiplegenomes.RAST.CDS.2478 or Vibrionaceae_NWS_MAG_00017__testmultiplegenomes.RAST.CDS.415.
- PRPP + Adenine → PPi + AMP + H+ in the cytosol_0. AMP diphosphate phospho D ribosyltransferase (EC 2.4.2.7, 2.4.2.8), encoded by Vibrionaceae_NWS_MAG_00017__testmultiplegenomes.RAST.CDS.2227.
- Phosphate + Adenosine ⇌ Adenine + Ribose 1-phosphate in the cytosol_0. Adenosine phosphate alpha D ribosyltransferase (EC 2.4.2.1), encoded by Vibrionaceae_NWS_MAG_00017__testmultiplegenomes.RAST.CDS.634 or Vibrionaceae_NWS_MAG_00017__testmultiplegenomes.RAST.CDS.2478 or Vibrionaceae_NWS_MAG_00017__testmultiplegenomes.RAST.CDS.415.
- Phosphate + Inosine ⇌ HYXN + Ribose 1-phosphate in the cytosol_0. inosine phosphate alpha D ribosyltransferase (EC 2.4.2.1, 2.4.2.15), encoded by Vibrionaceae_NWS_MAG_00017__testmultiplegenomes.RAST.CDS.2478 or Vibrionaceae_NWS_MAG_00017__testmultiplegenomes.RAST.CDS.415 or Vibrionaceae_NWS_MAG_00017__testmultiplegenomes.RAST.CDS.634.
- PRPP + HYXN → PPi + H+ + IMP in the cytosol_0. IMP diphosphate phospho D ribosyltransferase (EC 2.4.2.8), encoded by Vibrionaceae_NWS_MAG_00017__testmultiplegenomes.RAST.CDS.2617.
- GTP + L-Aspartate + IMP → Phosphate + GDP + 2 H+ + Adenylosuccinate in the cytosol_0. IMP:L-aspartate ligase (GDP-forming) (EC 6.3.4.4), encoded by Vibrionaceae_NWS_MAG_00017__testmultiplegenomes.RAST.CDS.3288.
- Adenylosuccinate ⇌ AMP + Fumarate in the cytosol_0. N6 1 2 dicarboxyethylAMP AMP lyase fumarate forming (EC 4.3.2.2), encoded by Vibrionaceae_NWS_MAG_00017__testmultiplegenomes.RAST.CDS.2539 or Vibrionaceae_NWS_MAG_00017__testmultiplegenomes.RAST.CDS.2539.
- SAICAR ⇌ H+ + Fumarate + AICAR in the cytosol_0. 1 5 Phosphoribosyl 5 amino 4 N succinocarboxamide imidazole AMP lyase (EC 4.3.2.2), encoded by Vibrionaceae_NWS_MAG_00017__testmultiplegenomes.RAST.CDS.2539.
- PPi + H+ + AICAR ⇌ PRPP + 5-Amino-4-imidazolecarboxyamide in the cytosol_0. 1 5 Phosphoribosyl 5 amino 4 imidazolecarboxamide pyrophosphate phosphoribosyltransferase (EC 2.4.2.7), encoded by Vibrionaceae_NWS_MAG_00017__testmultiplegenomes.RAST.CDS.2227.
- H2O + L-Glutamine + PRPP → PPi + L-Glutamate + H+ + 5-Phosphoribosylamine in the cytosol_0. 5 phosphoribosylamine diphosphate phospho alpha D ribosyltransferase glutamate amidating (EC 2.4.2.14), encoded by Vibrionaceae_NWS_MAG_00017__testmultiplegenomes.RAST.CDS.2496.
- ATP + Glycine + 5-Phosphoribosylamine → ADP + Phosphate + H+ + GAR in the cytosol_0. 5-Phospho-D-ribosylamine:glycine ligase (ADP-forming) (EC 6.3.4.13), encoded by Vibrionaceae_NWS_MAG_00017__testmultiplegenomes.RAST.CDS.2603.
- 10-Formyltetrahydrofolate + GAR ⇌ H+ + Tetrahydrofolate + N-Formyl-GAR in the cytosol_0. 10 Formyltetrahydrofolate 5 phosphoribosylglycinamide formyltransferase (EC 2.1.2.2), encoded by Vibrionaceae_NWS_MAG_00017__testmultiplegenomes.RAST.CDS.2450.
- 10-Formyltetrahydrofolate + AICAR ⇌ Tetrahydrofolate + FAICAR in the cytosol_0. 10 Formyltetrahydrofolate 5 phosphoribosyl 5 amino 4 imidazolecarboxamide formyltransferase (EC 2.1.2.3), encoded by Vibrionaceae_NWS_MAG_00017__testmultiplegenomes.RAST.CDS.2602 or Vibrionaceae_NWS_MAG_00017__testmultiplegenomes.RAST.CDS.697.
- H2O + IMP ⇌ FAICAR in the cytosol_0. IMP 1,2-hydrolase (decyclizing) (EC 2.1.2.3, 3.5.4.10), encoded by Vibrionaceae_NWS_MAG_00017__testmultiplegenomes.RAST.CDS.2602 or Vibrionaceae_NWS_MAG_00017__testmultiplegenomes.RAST.CDS.697.
- H2O + ATP + L-Glutamine + N-Formyl-GAR → ADP + Phosphate + L-Glutamate + H+ + 5'-Phosphoribosylformylglycinamidine in the cytosol_0. 5 Phosphoribosylformylglycinamide L glutamine amido ligase ADP forming (EC 6.3.5.3), encoded by Vibrionaceae_NWS_MAG_00017__testmultiplegenomes.RAST.CDS.1675 and Vibrionaceae_NWS_MAG_00017__testmultiplegenomes.RAST.CDS.1675.
- ATP + 5'-Phosphoribosylformylglycinamidine → ADP + Phosphate + H+ + AIR in the cytosol_0. 2 Formamido N1 5 phosphoribosylacetamidine cyclo ligase ADP forming (EC 6.3.3.1), encoded by Vibrionaceae_NWS_MAG_00017__testmultiplegenomes.RAST.CDS.2449 or Vibrionaceae_NWS_MAG_00017__testmultiplegenomes.RAST.CDS.97.
- ATP + H2CO3 + AIR → ADP + Phosphate + H+ + 5-phosphoribosyl-5-carboxyaminoimidazole in the cytosol_0. 5 amino 1 5 phospho D ribosylimidazole carbon dioxide ligase ADP forming (EC 6.3.4.18), encoded by Vibrionaceae_NWS_MAG_00017__testmultiplegenomes.RAST.CDS.2790 or Vibrionaceae_NWS_MAG_00017__testmultiplegenomes.RAST.CDS.2683.
- 5-phosphoribosyl-5-carboxyaminoimidazole ⇌ 5'-Phosphoribosyl-4-carboxy-5-aminoimidazole in the cytosol_0. 5-carboxyamino-1-(5-phospho-D-ribosyl)imidazole carboxymutase (EC 5.4.99.18), encoded by Vibrionaceae_NWS_MAG_00017__testmultiplegenomes.RAST.CDS.2682.
- ATP + L-Aspartate + 5'-Phosphoribosyl-4-carboxy-5-aminoimidazole → ADP + Phosphate + H+ + SAICAR in the cytosol_0. 1 5 Phosphoribosyl 5 amino 4 carboxyimidazole L aspartate ligase ADP forming (EC 6.3.2.6), encoded by Vibrionaceae_NWS_MAG_00017__testmultiplegenomes.RAST.CDS.1717.
- PRPP + XAN → PPi + H+ + XMP in the cytosol_0. XMP:pyrophosphate phosphoribosyltransferase (EC 2.4.2.22, 2.4.2.8), encoded by Vibrionaceae_NWS_MAG_00017__testmultiplegenomes.RAST.CDS.1615.
- H2O + XMP → Phosphate + Xanthosine in the cytosol_0. Xanthosine 5'-phosphate phosphohydrolase (EC 3.1.3.5), encoded by Vibrionaceae_NWS_MAG_00017__testmultiplegenomes.RAST.CDS.1731 or Vibrionaceae_NWS_MAG_00017__testmultiplegenomes.RAST.CDS.244 or (Vibrionaceae_NWS_MAG_00017__testmultiplegenomes.RAST.CDS.2879 or Vibrionaceae_NWS_MAG_00017__testmultiplegenomes.RAST.CDS.2032 or Vibrionaceae_NWS_MAG_00017__testmultiplegenomes.RAST.CDS.1731).
- Phosphate + Xanthosine ⇌ XAN + Ribose 1-phosphate in the cytosol_0. Xanthosine:orthophosphate ribosyltransferase (EC 2.4.2.-, 2.4.2.1), encoded by Vibrionaceae_NWS_MAG_00017__testmultiplegenomes.RAST.CDS.634 or Vibrionaceae_NWS_MAG_00017__testmultiplegenomes.RAST.CDS.415 or Vibrionaceae_NWS_MAG_00017__testmultiplegenomes.RAST.CDS.2478.
- H2O + NAD + IMP ⇌ NADH + H+ + XMP in the cytosol_0. IMP:NAD+ oxidoreductase (EC 1.1.1.205), encoded by Vibrionaceae_NWS_MAG_00017__testmultiplegenomes.RAST.CDS.594 or Vibrionaceae_NWS_MAG_00017__testmultiplegenomes.RAST.CDS.593 or Vibrionaceae_NWS_MAG_00017__testmultiplegenomes.RAST.CDS.2001.
- H2O + IMP → Phosphate + Inosine in the cytosol_0. Inosine 5'-monophosphate phosphohydrolase (EC 3.1.3.5, 3.1.3.99), encoded by Vibrionaceae_NWS_MAG_00017__testmultiplegenomes.RAST.CDS.1731 or Vibrionaceae_NWS_MAG_00017__testmultiplegenomes.RAST.CDS.244 or (Vibrionaceae_NWS_MAG_00017__testmultiplegenomes.RAST.CDS.2879 or Vibrionaceae_NWS_MAG_00017__testmultiplegenomes.RAST.CDS.2032 or Vibrionaceae_NWS_MAG_00017__testmultiplegenomes.RAST.CDS.1731).
- ATP + Inosine → ADP + H+ + IMP in the cytosol_0. ATP:inosine 5'-phosphotransferase (EC 2.7.1.73), encoded by Vibrionaceae_NWS_MAG_00017__testmultiplegenomes.RAST.CDS.528 or Vibrionaceae_NWS_MAG_00017__testmultiplegenomes.RAST.CDS.3143 or Vibrionaceae_NWS_MAG_00017__testmultiplegenomes.RAST.CDS.3015.
- Phosphate + Deoxyinosine ⇌ HYXN + deoxyribose-1-phosphate in the cytosol_0. Deoxyinosine:orthophosphate ribosyltransferase (EC 2.4.2.1, 2.4.2.4), encoded by Vibrionaceae_NWS_MAG_00017__testmultiplegenomes.RAST.CDS.415 or Vibrionaceae_NWS_MAG_00017__testmultiplegenomes.RAST.CDS.2478 or Vibrionaceae_NWS_MAG_00017__testmultiplegenomes.RAST.CDS.634.
- ATP + Guanosine → ADP + H+ + GMP in the cytosol_0. ATP guanosine 5 phosphotransferase (EC 2.7.1.73), encoded by Vibrionaceae_NWS_MAG_00017__testmultiplegenomes.RAST.CDS.528 or Vibrionaceae_NWS_MAG_00017__testmultiplegenomes.RAST.CDS.3143 or Vibrionaceae_NWS_MAG_00017__testmultiplegenomes.RAST.CDS.3015.
- GTP + trdrd → H2O + dGTP + trdox in the cytosol_0. 2 Deoxyguanosine 5 triphosphate oxydized thioredoxin 2 oxidoreductase (EC 1.17.4.2), encoded by Vibrionaceae_NWS_MAG_00017__testmultiplegenomes.RAST.CDS.1235.
- Pyruvate + dGTP ⇌ Phosphoenolpyruvate + H+ + dGDP in the cytosol_0. dGTP pyruvate 2 O phosphotransferase (EC 2.7.1.40), encoded by Vibrionaceae_NWS_MAG_00017__testmultiplegenomes.RAST.CDS.1587.
- Pyruvate + dATP ⇌ Phosphoenolpyruvate + H+ + dADP in the cytosol_0. dATP pyruvate 2 O phosphotransferase (EC 2.7.1.40), encoded by Vibrionaceae_NWS_MAG_00017__testmultiplegenomes.RAST.CDS.1587.
- ATP + H+ + dAMP ⇌ ADP + dADP in the cytosol_0. ATP dAMP phosphotransferase (EC 2.7.4.11, 2.7.4.3), encoded by Vibrionaceae_NWS_MAG_00017__testmultiplegenomes.RAST.CDS.3145.
- ATP + dADP ⇌ ADP + dATP in the cytosol_0. ATP dADP phosphotransferase (EC 2.7.4.6), encoded by Vibrionaceae_NWS_MAG_00017__testmultiplegenomes.RAST.CDS.1151.
- ATP + H+ + dGMP ⇌ ADP + dGDP in the cytosol_0. ATP:(d)GMP phosphotransferase (EC 2.7.4.12, 2.7.4.8), encoded by Vibrionaceae_NWS_MAG_00017__testmultiplegenomes.RAST.CDS.1447.
- ATP + dGDP ⇌ ADP + dGTP in the cytosol_0. ATP dGDP phosphotransferase (EC 2.7.4.6), encoded by Vibrionaceae_NWS_MAG_00017__testmultiplegenomes.RAST.CDS.1151.
- H2O + dGTP ⇌ Deoxyguanosine + Triphosphate in the cytosol_0. dGTP triphosphohydrolase (EC 3.1.5.1), encoded by Vibrionaceae_NWS_MAG_00017__testmultiplegenomes.RAST.CDS.268.
- H2O + dGTP → PPi + 2 H+ + dGMP in the cytosol_0. 2 Deoxyguanosine 5 triphosphate diphosphohydrolase (EC 3.6.1.-, 3.6.1.19), encoded by Vibrionaceae_NWS_MAG_00017__testmultiplegenomes.RAST.CDS.1873.
- H2O + dGMP → Phosphate + Deoxyguanosine in the cytosol_0. 2'-Deoxyguanosine 5'-monophosphate phosphohydrolase (EC 3.1.3.5), encoded by (Vibrionaceae_NWS_MAG_00017__testmultiplegenomes.RAST.CDS.2032 or Vibrionaceae_NWS_MAG_00017__testmultiplegenomes.RAST.CDS.1731 or Vibrionaceae_NWS_MAG_00017__testmultiplegenomes.RAST.CDS.2879) or Vibrionaceae_NWS_MAG_00017__testmultiplegenomes.RAST.CDS.1731 or Vibrionaceae_NWS_MAG_00017__testmultiplegenomes.RAST.CDS.244.
- 5-Hydroxy-2-oxo-4-ureido-2,5-dihydro-1H-imidazole-5-carboxylate → CO2 + (R)-Allantoin in the cytosol_0. rxn04457, encoded by unknown gene.
- ATP + GDP ⇌ ADP + GTP in the cytosol_0. ATP GDP phosphotransferase (EC 2.7.4.6), encoded by Vibrionaceae_NWS_MAG_00017__testmultiplegenomes.RAST.CDS.1151.
- H2O + AMP → Phosphate + Adenosine in the cytosol_0. Adenosine 5'-monophosphate phosphohydrolase (EC 3.1.3.5), encoded by Vibrionaceae_NWS_MAG_00017__testmultiplegenomes.RAST.CDS.1731 or Vibrionaceae_NWS_MAG_00017__testmultiplegenomes.RAST.CDS.244.
- H2O + H+ + Adenosine → NH3 + Inosine in the cytosol_0. Adenosine aminohydrolase (EC 3.5.4.4), encoded by Vibrionaceae_NWS_MAG_00017__testmultiplegenomes.RAST.CDS.3293.
- H2O + AppppA → 2 ADP in the cytosol_0. P1 P4 bis5 adenosyl tetraphosphate nucleotidebisphosphohydrolase (EC 3.6.1.41), encoded by Vibrionaceae_NWS_MAG_00017__testmultiplegenomes.RAST.CDS.767.
- ATP + IDP ⇌ ADP + ITP in the cytosol_0. ATP IDP phosphotransferase (EC 2.7.4.6), encoded by Vibrionaceae_NWS_MAG_00017__testmultiplegenomes.RAST.CDS.1151.
- H2O + ITP → PPi + 2 H+ + IMP in the cytosol_0. Inosine 5'-triphosphate pyrophosphohydrolase (EC 3.6.1.-, 3.6.1.19, 3.6.1.8), encoded by Vibrionaceae_NWS_MAG_00017__testmultiplegenomes.RAST.CDS.3056.
- H2O + ADPribose → AMP + 2 H+ + ribose-5-phosphate in the cytosol_0. ADPribose ribophosphohydrolase (EC 3.6.1.-, 3.6.1.13, 3.6.1.21), encoded by Vibrionaceae_NWS_MAG_00017__testmultiplegenomes.RAST.CDS.1681.
- ADP + trdrd → H2O + dADP + trdox in the cytosol_0. 2 Deoxyadenosine 5 diphosphate oxidized thioredoxin 2 oxidoreductase (EC 1.17.4.1), encoded by (Vibrionaceae_NWS_MAG_00017__testmultiplegenomes.RAST.CDS.2746 or Vibrionaceae_NWS_MAG_00017__testmultiplegenomes.RAST.CDS.3209) or Vibrionaceae_NWS_MAG_00017__testmultiplegenomes.RAST.CDS.2744.
- Pyruvate + GTP → GDP + Phosphoenolpyruvate + H+ in the cytosol_0. GTP pyruvate 2 O phosphotransferase (EC 2.7.1.40), encoded by Vibrionaceae_NWS_MAG_00017__testmultiplegenomes.RAST.CDS.1587.
- ATP + GTP → AMP + 2 H+ + Guanosine 5'-triphosphate,3'-diphosphate in the cytosol_0. ATP GTP 3 diphosphotransferase (EC 2.7.6.5), encoded by Vibrionaceae_NWS_MAG_00017__testmultiplegenomes.RAST.CDS.1874 or Vibrionaceae_NWS_MAG_00017__testmultiplegenomes.RAST.CDS.1449.
- H2O + Guanosine 5'-triphosphate,3'-diphosphate → Phosphate + H+ + Guanosine 3',5'-bis(diphosphate) in the cytosol_0. Guanosine 3'-diphosphate 5'-triphosphate 5'-phosphohydrolase (EC 3.6.1.11, 3.6.1.40), encoded by Vibrionaceae_NWS_MAG_00017__testmultiplegenomes.RAST.CDS.2032.
- H2O + Guanosine 3',5'-bis(diphosphate) → PPi + GDP in the cytosol_0. guanosine 3 5 bisdiphosphate 3 diphosphohydrolase (EC 3.1.7.2), encoded by Vibrionaceae_NWS_MAG_00017__testmultiplegenomes.RAST.CDS.1449.
- ATP → PPi + H+ + cAMP in the cytosol_0. ATP diphosphate lyase cyclizing 3 5 cyclic AMP forming (EC 4.6.1.1), encoded by Vibrionaceae_NWS_MAG_00017__testmultiplegenomes.RAST.CDS.1189.
- H2O + cAMP ⇌ AMP + H+ in the cytosol_0. Adenosine 3',5'-phosphate 5'-nucleotidohydrolase (EC 3.1.4.17, 3.1.4.53), encoded by Vibrionaceae_NWS_MAG_00017__testmultiplegenomes.RAST.CDS.1683.
- H2O + 2 H+ + Urea → CO2 + 2 NH3 in the cytosol_0. Urea amidohydrolase (EC 3.5.1.5), encoded by (Vibrionaceae_NWS_MAG_00017__testmultiplegenomes.RAST.CDS.338 and Vibrionaceae_NWS_MAG_00017__testmultiplegenomes.RAST.CDS.339 and Vibrionaceae_NWS_MAG_00017__testmultiplegenomes.RAST.CDS.2599 and Vibrionaceae_NWS_MAG_00017__testmultiplegenomes.RAST.CDS.2598) or (Vibrionaceae_NWS_MAG_00017__testmultiplegenomes.RAST.CDS.1813 and Vibrionaceae_NWS_MAG_00017__testmultiplegenomes.RAST.CDS.1814 and (Vibrionaceae_NWS_MAG_00017__testmultiplegenomes.RAST.CDS.337 or Vibrionaceae_NWS_MAG_00017__testmultiplegenomes.RAST.CDS.1812)).
- H2O + 2',3'-Cyclic AMP → H+ + 3'-AMP in the cytosol_0. 2',3'-Cyclic AMP 3'-nucleotidohydrolase (EC 3.1.4.16), encoded by Vibrionaceae_NWS_MAG_00017__testmultiplegenomes.RAST.CDS.1562.
- H2O + 2',3'-Cyclic GMP → H+ + Gp in the cytosol_0. 2',3'-Cyclic GMP 3'-nucleotidohydrolase (EC 3.1.4.16), encoded by Vibrionaceae_NWS_MAG_00017__testmultiplegenomes.RAST.CDS.1562.
- H2O + GTP → Phosphate + GDP + H+ in the cytosol_0. GTP phosphohydrolase (vesicle-releasing) (EC 3.6.1.15, 3.6.1.5, 3.6.5.1), encoded by Vibrionaceae_NWS_MAG_00017__testmultiplegenomes.RAST.CDS.1332.
- H2O + dAMP → Phosphate + Deoxyadenosine in the cytosol_0. 2'-Deoxyadenosine 5'-monophosphate phosphohydrolase (EC 3.1.3.5), encoded by Vibrionaceae_NWS_MAG_00017__testmultiplegenomes.RAST.CDS.244 or Vibrionaceae_NWS_MAG_00017__testmultiplegenomes.RAST.CDS.1731 or (Vibrionaceae_NWS_MAG_00017__testmultiplegenomes.RAST.CDS.1731 or Vibrionaceae_NWS_MAG_00017__testmultiplegenomes.RAST.CDS.2032 or Vibrionaceae_NWS_MAG_00017__testmultiplegenomes.RAST.CDS.2879).
- H2O + H+ + Deoxyadenosine → NH3 + Deoxyinosine in the cytosol_0. Deoxyadenosine aminohydrolase (EC 3.5.4.4), encoded by Vibrionaceae_NWS_MAG_00017__testmultiplegenomes.RAST.CDS.3293.
- H2O + GTP → PPi + 2 H+ + GMP in the cytosol_0. GTP diphosphohydrolase diphosphate forming (EC 3.6.1.19, 3.6.1.8), encoded by Vibrionaceae_NWS_MAG_00017__testmultiplegenomes.RAST.CDS.1873.
- GDP + trdrd → H2O + dGDP + trdox in the cytosol_0. 2 Deoxyguanosine 5 diphosphate oxidized thioredoxin 2 oxidoreductase (EC 1.17.4.1), encoded by Vibrionaceae_NWS_MAG_00017__testmultiplegenomes.RAST.CDS.2034 or (Vibrionaceae_NWS_MAG_00017__testmultiplegenomes.RAST.CDS.3209 or Vibrionaceae_NWS_MAG_00017__testmultiplegenomes.RAST.CDS.2746) or Vibrionaceae_NWS_MAG_00017__testmultiplegenomes.RAST.CDS.2744.
- H2O + ATP → PPi + AMP + 2 H+ in the cytosol_0. ATP diphosphohydrolase diphosphate forming (EC 3.6.1.8), encoded by Vibrionaceae_NWS_MAG_00017__testmultiplegenomes.RAST.CDS.1873 or Vibrionaceae_NWS_MAG_00017__testmultiplegenomes.RAST.CDS.3092.
- ATP + dIDP ⇌ ADP + dITP in the cytosol_0. ATP dIDP phosphotransferase (EC 2.7.4.6), encoded by Vibrionaceae_NWS_MAG_00017__testmultiplegenomes.RAST.CDS.1151.
- H2O + dITP → PPi + 2 H+ + dIMP in the cytosol_0. 2'-Deoxyinosine-5'-triphosphate pyrophosphohydrolase (EC 3.6.1.-, 3.6.1.19), encoded by Vibrionaceae_NWS_MAG_00017__testmultiplegenomes.RAST.CDS.3056.
- ATP + trdrd → H2O + dATP + trdox in the cytosol_0. 2 Deoxyadenosine 5 triphosphate oxydized thioredoxin 2 oxidoreductase (EC 1.17.4.2), encoded by Vibrionaceae_NWS_MAG_00017__testmultiplegenomes.RAST.CDS.1235.